One subsystem of EMBL GEMs Campylobacter coli aerotolerant OR12, a genome-scale metabolic model of Campylobacter coli aerotolerant OR12: 6 reactions and 4 genes.
The model file names no subsystems; reactions are grouped by the subsystem or pathway that their identifiers have in BiGG, VMH, KEGG or MetaCyc, so a group may be only a fragment of its pathway.

reaction | equation | compartment | EC | gene rule | PMID
Dihydroxy acid dehydratase  2 3 dihydroxy 3 methylpentanoate | (R)-2,3-Dihydroxy-3-methylpentanoate -> H2O + R 2 Oxo 3 methylpentanoate | cytosol | - | WP_052788530.1 | -
Isoleucine dehydrogenase | H2O + L-Isoleucine + Nicotinamide adenine dinucleotide <-> H+ + Nicotinamide adenine dinucleotide - reduced + Ammonium + R 2 Oxo 3 methylpentanoate | cytosol | 1.4.1.20, 1.4.1.9 | - | -
Imidazole glycerol 3 phosphate synthase | L-Glutamine + 5-[(5-phospho-1-deoxyribulos-1-ylamino)methylideneamino]-1-(5-phosphoribosyl)imidazole-4-carboxamide -> 5-Amino-1-(5-Phospho-D-ribosyl)imidazole-4-carboxamide + D-erythro-1-(Imidazol-4-yl)glycerol 3-phosphate + L-Glutamate + 2 H+ | cytosol | 2.4.2.-, 4.1.3.-, 4.3.2. | FOC43_RS01005 [WP_002777703_1] | -
Histidinol phosphate transaminase | L-Glutamate + 3-(Imidazol-4-yl)-2-oxopropyl phosphate -> 2-Oxoglutarate + H+ + L-Histidinol phosphate | cytosol | 2.6.1.9 | hisC [WP_002778170_1] | -
Ornithine transacetylase | N2-Acetyl-L-ornithine + L-Glutamate <-> N-Acetyl-L-glutamate + L Ornithine | cytosol | 2.3.1.35 | - | -
Ornithine carbamoyltransferase | Carbamoyl phosphate + L Ornithine <-> L-Citrulline + H+ + Phosphate | cytosol | 2.1.3.3 | argF [WP_002778981_1] | -

Genes: WP_052788530.1, hisC, FOC43_RS01005, argF

Subsystem: Amino acids and related molecules